Pathway: Fructose and mannose metabolism - Cryptococcus deneoformans B-3501A
KEGG pathway cnb00051
Organism: Cryptococcus deneoformans B-3501A (Eukaryotes > Fungi > Basidiomycetes > Tremellomycetes)
Projected from a reference pathway through KEGG orthologs, so not all of it need apply to this organism.
Class: Metabolism > Carbohydrate metabolism

GDP-Man biosynthesis, Man => GDP-Man (module M01015, complete in this genome)
(1) D-Mannose => D-Mannose 6-phosphate. ATP + D-Mannose <=> ADP + D-Mannose 6-phosphate (R01326, EC 2.7.1.1). Catalysed by hexokinase: CNBB3020, CNBL1350.
(2) D-Mannose 6-phosphate <=> D-Mannose 1-phosphate (R01818, EC 5.4.2.8). Catalysed by phosphomannomutase: CNBL0170.
(3) D-Mannose 1-phosphate => GDP-mannose. GTP + D-Mannose 1-phosphate <=> Diphosphate + GDP-mannose (R00885, EC 2.7.7.13). Catalysed by mannose-1-phosphate guanylyltransferase: CNBC4190, CNBG2190.

Further reactions
* D-Fructose 6-phosphate <=> D-Mannose 6-phosphate. D-Mannose 6-phosphate <=> D-Fructose 6-phosphate (R00772, EC 5.3.1.8). Catalysed by mannose-6-phosphate isomerase: CNBH2250, CNBJ1720.
* D-Fructose => D-Fructose 6-phosphate. ATP + D-Fructose <=> ADP + D-Fructose 6-phosphate (R00760, EC 2.7.1.1). Catalysed by hexokinase: CNBB3020, CNBL1350.
* D-Fructose 6-phosphate => D-Fructose 1,6-bisphosphate. ATP + D-Fructose 6-phosphate <=> ADP + D-Fructose 1,6-bisphosphate (R00756, EC 2.7.1.11). Catalysed by 6-phosphofructokinase 1: CNBJ2390.
* D-Fructose 1,6-bisphosphate => D-Fructose 6-phosphate. D-Fructose 1,6-bisphosphate + H2O <=> D-Fructose 6-phosphate + Orthophosphate (R00762, EC 3.1.3.11). Catalysed by fructose-1,6-bisphosphatase I: CNBA0460.
* D-Fructose 1,6-bisphosphate <=> D-Glyceraldehyde 3-phosphate. D-Fructose 1,6-bisphosphate <=> Glycerone phosphate + D-Glyceraldehyde 3-phosphate (R01068, EC 4.1.2.13). Catalysed by fructose-bisphosphate aldolase, class II: CNBC5390, CNBB5380.
* D-Glyceraldehyde 3-phosphate <=> Glycerone phosphate (R01015, EC 5.3.1.1). Catalysed by triosephosphate isomerase (TIM): CNBE5000.
* beta-D-Fructose 2,6-bisphosphate => D-Fructose 6-phosphate. beta-D-Fructose 2,6-bisphosphate + H2O <=> D-Fructose 6-phosphate + Orthophosphate (R00763, EC 3.1.3.46). Catalysed by 6-phosphofructo-2-kinase / fructose-2,6-biphosphatase 2: CNBH3460; 6-phosphofructo-2-kinase / fructose-2,6-biphosphatase 4: CNBA5790.
* D-Fructose 1-phosphate <=> Glycerone phosphate + D-Glyceraldehyde (R02568, EC 4.1.2.13). Catalysed by fructose-bisphosphate aldolase, class II: CNBC5390, CNBB5380.
* D-Glyceraldehyde => D-Glyceraldehyde 3-phosphate. ATP + D-Glyceraldehyde <=> ADP + D-Glyceraldehyde 3-phosphate (R01059, EC 2.7.1.28). Catalysed by triose/dihydroxyacetone kinase / FAD-AMP lyase (cyclizing): CNBC3010, CNBA7870.
* L-Rhamnofuranose => L-Rhamnono-1,4-lactone. L-Rhamnofuranose + NAD+ <=> L-Rhamnono-1,4-lactone + NADH + H+ (R03942, EC 1.1.1.173). Catalysed by L-rhamnose 1-dehydrogenase: CNBB0030.
* L-Rhamnonate => 2-Dehydro-3-deoxy-L-rhamnonate. L-Rhamnonate <=> 2-Dehydro-3-deoxy-L-rhamnonate + H2O (R03774, EC 4.2.1.90). Catalysed by L-rhamnonate dehydratase: CNBB0040.
* D-Sorbitol <=> D-Fructose. D-Sorbitol + NAD+ <=> D-Fructose + NADH + H+ (R00875, EC 1.1.1.14). Catalysed by L-iditol 2-dehydrogenase: CNBJ2380.
* D-Allose 6-phosphate <=> D-Allulose 6-phosphate (R09030, EC 5.3.1.6). Catalysed by ribose 5-phosphate isomerase B: CNBA7880.
* L-Sorbose => D-Sorbitol. D-Sorbitol + NADP+ <=> L-Sorbose + NADPH + H+ (R07346, EC 1.1.1.289). Catalysed by sorbose reductase: CNBI0900.
* L-Fuconate => 2-Dehydro-3-deoxy-L-fuconate. L-Fuconate <=> 2-Dehydro-3-deoxy-L-fuconate + H2O (R03688, EC 4.2.1.68). Catalysed by L-fuconate dehydratase: CNBB4690.
* L-Rhamnose => L-Rhamnono-1,4-lactone. L-Rhamnose + NADP+ <=> L-Rhamnono-1,4-lactone + NADPH + H+ (R10788, EC 1.1.1.377, 1.1.1.378). Catalysed by L-rhamnose 1-dehydrogenase: CNBB0030.
* L-Rhamnose => L-Rhamnono-1,4-lactone. L-Rhamnose + NAD+ <=> L-Rhamnono-1,4-lactone + NADH + H+ (R10995, EC 1.1.1.378). Catalysed by L-rhamnose 1-dehydrogenase: CNBB0030.

Compounds on the reference map, across all species
D-Fructose 6-phosphate; D-Fructose; GDP-mannose; Glycerone phosphate; D-Glyceraldehyde 3-phosphate; D-Mannose; (S)-Lactate; L-Sorbose; alpha-D-Glucose; D-Mannose 6-phosphate; GDP-L-fucose; D-Fructose 1,6-bisphosphate; Mannitol; (S)-Lactaldehyde; Mannan; L-Rhamnose; D-Glyceraldehyde; D-Mannose 1-phosphate; D-Mannitol 1-phosphate; beta-D-Fructose 2,6-bisphosphate; D-Sorbitol; L-Rhamnulose; GDP-D-mannuronate; L-Fucose; D-Fructose 1-phosphate; Sorbitol 6-phosphate; L-Fuculose 1-phosphate; L-Rhamnulose 1-phosphate; GDP-4-dehydro-6-deoxy-D-mannose; Fructan; D-Allose; L-Fuconate; L-Fuculose; (Alginate)n; L-Rhamnonate; L-Rhamnofuranose; 1,4-beta-D-Mannan; Sorbose 1-phosphate; D-Allose 6-phosphate; GDP-6-deoxy-D-talose; L-Fucose 1-phosphate; L-Rhamnono-1,4-lactone; GDP-6-deoxy-D-mannose; beta-D-Fructose 2-phosphate; 2-Dehydro-3-deoxy-L-fuconate; 2-Dehydro-3-deoxy-L-rhamnonate; (beta-D-Mannuronate)n; Oligouronide with 4-deoxy-alpha-L-erythro-hex-4-enopyranuronosyl group; ADP-mannose; 2-(alpha-D-Mannosyl)-3-phosphoglycerate; 2-O-(alpha-D-Mannosyl)-D-glycerate; L-Fucono-1,5-lactone; D-Allulose 6-phosphate; 2,4-Diketo-3-deoxy-L-fuconate; beta-L-Fucopyranose

Modules complete in this genome
* GDP-Man biosynthesis, Man => GDP-Man (M01015)
* GDP-Man biosynthesis, Fru-6P => GDP-Man (M01000)

Related pathways
* Glycolysis / Gluconeogenesis; Galactose metabolism; Ascorbate and aldarate metabolism; N-Glycan biosynthesis; Amino sugar and nucleotide sugar metabolism; Pyruvate metabolism
